L-lactaldehyde degradation (anaerobic) in an organism or community that the file does not name
Subsystem of Mada106 (Talon-Jost/SynCom), a genome-scale metabolic model of an organism or community that the file does not name. It holds 4 reactions and 1 gene.

1. 1,2-Ethanediol:NAD+ oxidoreductase (rxn01305_c0), EC 1.1.1.77
   NAD + 1,2-Ethanediol <=> H+ + NADH + Glycolaldehyde  (cytosol)
   Genes: gnl_DSMZ_unitig_0_quiver_consensus_2879521_2878382

2. Propane-1,2-diol:NAD+ oxidoreductase (rxn01615_c0), EC 1.1.1.77
   NAD + 1,2-Propanediol <=> H+ + NADH + L-Lactaldehyde  (cytosol)
   Genes: gnl_DSMZ_unitig_0_quiver_consensus_2879521_2878382

3. (S)-Propane-1,2-diol:NAD+ oxidoreductase (rxn15317_c0), EC 1.1.1.77
   NAD + (2S)-propane-1,2-diol <=> H+ + NADH + L-Lactaldehyde  (cytosol)
   Genes: gnl_DSMZ_unitig_0_quiver_consensus_2879521_2878382

4. (R)-Propane-1,2-diol:NAD+ oxidoreductase (rxn02209_c0), EC 1.1.1.77
   NAD + (R)-1,2-Propanediol <=> H+ + NADH + D-Lactaldehyde  (cytosol)
   Genes: gnl_DSMZ_unitig_0_quiver_consensus_2879521_2878382